One subsystem of AGORA2 Klebsiella pneumoniae subsp pneumoniae KPNIH9, a genome-scale metabolic model of Klebsiella pneumoniae subsp pneumoniae KPNIH9, version 2.01: 38 reactions and 90 genes.
Reactions are grouped by the subsystem they have in other AGORA2 strains.

- H2O + S-(2-Hydroxyacyl)glutathione <=> 2-Hydroxy carboxylate + Reduced glutathione in the cytoplasm. S-(2-Hydroxyacyl)glutathione hydrolase, encoded by WP_002916589.1.
- Reduced glutathione + methylglyoxal => (R)-S-lactoylglutathionate(1-) in the cytoplasm. Lactoylglutathione Lyase (EC 4.4.1.5), encoded by WP_002907764.1 or KPNIH9_RS09555.
- H2O + (R)-S-lactoylglutathionate(1-) => Reduced glutathione + H+ + D-lactate in the cytoplasm. Hydroxyacylglutathione Hydrolase (EC 3.1.2.6), encoded by WP_004152035.1 or KPNIH9_RS21170 or WP_002916589.1.
- 2 Ferricytochrome c + D-lactate => 2 Ferrocytochrome C + 2 H+ + Pyruvate in the cytoplasm. D-Lactate dehydrogenase irreversible (EC 1.1.2.4, 1.1.2.5), encoded by KPNIH9_RS27365 or WP_002912827.1 or KPNIH9_RS17840.
- 2-Oxobutanoate + H+ + Pyruvate => (S)-2-Aceto-2-hydroxybutanoate + CO2 in the cytoplasm. 2-aceto-2-hydroxybutanoate synthase (EC 2.2.1.6), encoded by WP_004151180.1 or WP_002915043.1.
- Acetylenedicarboxylate + H2O + H+ <=> CO2 + Pyruvate in the cytoplasm. acetylenedicarboxylate carboxy-lyase (pyruvate-forming), encoded by WP_002915869.1.
- Propanal + Pyruvate <=> 4-Hydroxy-2-oxohexanoate in the cytoplasm. 4-hydroxy-2-oxohexanoate pyruvate-lyase (propanal-forming), encoded by KPNIH9_RS12915 or WP_004151836.1.
- D-lactate + NAD+ <=> H+ + NADH + Pyruvate in the cytoplasm. D-Lactate Dehydrogenase (EC 1.1.1.28), encoded by KPNIH9_RS17840 or KPNIH9_RS27365 or WP_002912827.1 or KPNIH9_RS17840 or KPNIH9_RS27365 or WP_002912827.1.
- CoA + Pyruvate => Acetyl-CoA + Formate in the cytoplasm. pyruvate formate lyase (EC 2.3.1.54), encoded by KPNIH9_RS25945 or KPNIH9_RS03040 or KPNIH9_RS06125 or KPNIH9_RS04395 or KPNIH9_RS25950 or KPNIH9_RS04390.
- Acetaldehyde + CoA + NAD+ <=> Acetyl-CoA + H+ + NADH in the cytoplasm. acetaldehyde dehydrogenase (acetylating) (EC 1.2.1.10), encoded by KPNIH9_RS12495 or KPNIH9_RS26280 or WP_002908597.1.
- Acetyl-CoA + Carboxybiotin-carboxyl-carrier protein => Holocarboxylase (biotin covalent bound to Lys residue of apoC) + Malonyl-CoA in the cytoplasm. Acetyl-CoA:carbon-dioxide ligase (ADP-forming) (EC 6.4.1.2), encoded by KPNIH9_RS06810 and KPNIH9_RS26700.
- Acetyl-CoA + CO2 + Reduced ferredoxin <=> CoA + Oxidized ferredoxin + H+ + Pyruvate in the cytoplasm. Pyruvate-flavodoxin oxidoreductase (EC 1.2.7.-) (EC 1.2.7.1), encoded by KPNIH9_RS17825.
- H2O + Pyruvate + Ubiquinone-8 => Acetate + CO2 + Ubiquinol-8 in the cytoplasm. pyruvate oxidase (EC 1.2.2.2), encoded by KPNIH9_RS05980.
- Acetate + ATP <=> Acetyl phosphate + ADP in the cytoplasm. acetate kinase (EC 2.7.2.1), encoded by KPNIH9_RS26795 or KPNIH9_RS03035 or WP_002913195.1 or WP_002915859.1 or KPNIH9_RS03035.
- Acetyl phosphate + H2O => Acetate + H+ + phosphate in the cytoplasm. acylphosphatase (2) (EC 3.6.1.7), encoded by KPNIH9_RS14770.
- Acetyl-CoA + phosphate <=> Acetyl phosphate + CoA in the cytoplasm. phosphotransacetylase (EC 2.3.1.8), encoded by WP_002913196.1 or WP_002913722.1 or KPNIH9_RS26790.
- H+ + Pyruvate => Acetaldehyde + CO2 in the cytoplasm. pyruvate decarboxylase (EC 4.1.1.1), encoded by KPNIH9_RS26530 or KPNIH9_RS26530.
- H+ + O2 + phosphate + Pyruvate => Acetyl phosphate + CO2 + Hydrogen peroxide in the cytoplasm. pyruvate oxidase (EC 1.2.3.3), encoded by WP_002896406.1.
- Formate + H+ => CO2 + Hydrogen in the cytoplasm. Formate-hydrogen lyase (EC 1.2.1.2, 1.12.1.2), no gene assigned.
- D-lactate + Ubiquinone-8 => Pyruvate + Ubiquinol-8 in the cytoplasm. D-lactate dehydrogenase (EC 1.1.2.4), encoded by KPNIH9_RS27365 or WP_002912827.1 or KPNIH9_RS17840.
- (3S)-citramalyl-CoA(5-) <=> H2O + itaconyl-CoA(5-) in the cytoplasm. L-Citramalyl-CoA hydro-lyase, encoded by KPNIH9_RS13260.
- Aminoacetaldehyde + H2O + NAD+ <=> Glycine + 2 H+ + NADH in the cytoplasm. aldehyde dehydrogenase (aminoacetaldehyde, nad[c]) (EC 1.2.1.3), encoded by WP_004151779.1 or WP_004151810.1 or WP_004151035.1 or KPNIH9_RS08535 or WP_004151568.1 or KPNIH9_RS16755 or WP_004150814.1 or WP_004152003.1 or WP_002915818.1 or KPNIH9_RS20630 or WP_002901243.1.
- (R)-Acetoin + NAD+ => Diacetyl + H+ + NADH in the cytoplasm. acetoin dehydrogenase (EC 1.1.1.5), encoded by KPNIH9_RS09885.
- (R)-Acetoin <=> (S)-Acetoin in the cytoplasm. (R)-Acetoin racemase, encoded by WP_002920259.1 or KPNIH9_RS11655 or KPNIH9_RS16330 or KPNIH9_RS07380.
- CO2 + NADH + Succinyl-CoA => 2-Oxoglutarate + CoA + NAD+ in the cytoplasm. 2-Oxogluterate synthase (EC 1.2.4.2, 1.8.1.4, 2.3.1.61), encoded by KPNIH9_RS25350 or KPNIH9_RS25355 or WP_004151782.1.
- D-Glyceraldehyde + H+ + NADH <=> Glycerol + NAD+ in the cytoplasm. alcohol dehydrogenase (glycerol) (EC 1.1.1.1), encoded by WP_002904422.1 or KPNIH9_RS10865 or WP_004151427.1 or WP_004151164.1 or KPNIH9_RS15770 or KPNIH9_RS0128795 or KPNIH9_RS12035 or WP_002901258.1 or KPNIH9_RS13610 or WP_002901714.1 or WP_002886990.1 or KPNIH9_RS03910 or KPNIH9_RS12495 or WP_004151585.1.
- H+ + NADH + Propanal <=> NAD+ + 1-Propanol in the cytoplasm. alcohol dehydrogenase Propanal, encoded by KPNIH9_RS23830 or WP_004150927.1.
- glycerone + Phosphoenolpyruvate => Dihydroxyacetone phosphate + Pyruvate in the cytoplasm. Dihydroxyacetone phosphotransferase (EC 2.7.1.121), encoded by KPNIH9_RS23795 or KPNIH9_RS23795 or KPNIH9_RS23795 or KPNIH9_RS23800 or KPNIH9_RS23795 or KPNIH9_RS23805.
- Dihydroxyacetone phosphate => methylglyoxal + phosphate in the cytoplasm. Methylglyoxal Synthase (EC 4.2.3.3), encoded by KPNIH9_RS14740 or WP_002898432.1.
- enol-Oxaloacetate <=> Acetylenedicarboxylate + H2O in the cytoplasm. 2-Hydroxyethylenedicarboxylate hydro-lyase, encoded by WP_002915869.1.
- H2O + (S)-lactaldehyde + NAD+ => 2 H+ + L-lactate + NADH in the cytoplasm. Lactaldehyde Dehydrogenase (EC 1.2.1.22), encoded by KPNIH9_RS08120 or KPNIH9_RS18060.
- L-lactate => Acetaldehyde + Formate in the cytoplasm. S lactate acetaldehyde lyase formate forming, encoded by KPNIH9_RS18895 or KPNIH9_RS11645.
- 2 Ferricytochrome c + L-lactate => 2 Ferrocytochrome C + 2 H+ + Pyruvate in the cytoplasm. L-Lactate dehydrogenase, irreversible, encoded by WP_002904491.1 or KPNIH9_RS12015 or KPNIH9_RS12775 or KPNIH9_RS05480.
- L-lactate + Ubiquinone-8 => Pyruvate + Ubiquinol-8 in the cytoplasm. L-Lactate dehydrogenase (ubiquinone) (EC 1.1.2.3), encoded by KPNIH9_RS12015 or WP_002904491.1 or KPNIH9_RS05480 or KPNIH9_RS12775.
- L-lactate + Menaquinone 8 => Menaquinol 8 + Pyruvate in the cytoplasm. L-Lactate dehydrogenase (menaquinone) (EC 1.1.2.3), encoded by WP_002904491.1 or KPNIH9_RS12015 or KPNIH9_RS12775 or KPNIH9_RS05480.
- glycolaldehyde + H+ + NADH <=> 1,2-Ethanediol + NAD+ in the cytoplasm. Lactaldehyde reductase (glycolaldehyde), encoded by WP_002882871.1 or WP_004151075.1 or KPNIH9_RS19820.
- L-malate + NADP+ => CO2 + NADPH + Pyruvate in the cytoplasm. Malic Enzyme (NADP) (EC 1.1.1.40), encoded by KPNIH9_RS26240.
- CO2 + H2O + Phosphoenolpyruvate => H+ + Oxaloacetate + phosphate in the cytoplasm. phosphoenolpyruvate carboxylase (EC 4.1.1.31), encoded by KPNIH9_RS07930 or WP_004151857.1.

Genes: WP_002916589.1, KPNIH9_RS13260, WP_004151779.1, WP_004151810.1, WP_004151035.1, KPNIH9_RS08535, WP_004151568.1, KPNIH9_RS16755, WP_004150814.1, WP_004152003.1, WP_002915818.1, KPNIH9_RS20630, WP_002901243.1, KPNIH9_RS12495, KPNIH9_RS26280, WP_002908597.1, KPNIH9_RS06810, KPNIH9_RS26700, WP_004151180.1, WP_002915043.1, KPNIH9_RS26795, KPNIH9_RS03035, WP_002913195.1, WP_002915859.1, KPNIH9_RS09885, WP_002915869.1, WP_002920259.1, KPNIH9_RS11655, KPNIH9_RS16330, KPNIH9_RS07380, KPNIH9_RS14770, KPNIH9_RS25350, KPNIH9_RS25355, WP_004151782.1, WP_002904422.1, KPNIH9_RS10865, WP_004151427.1, WP_004151164.1, KPNIH9_RS15770, KPNIH9_RS0128795, KPNIH9_RS12035, WP_002901258.1, KPNIH9_RS13610, WP_002901714.1, WP_002886990.1, KPNIH9_RS03910, WP_004151585.1, KPNIH9_RS23830, WP_004150927.1, KPNIH9_RS23795, KPNIH9_RS23800, KPNIH9_RS23805, KPNIH9_RS27365, WP_002912827.1, KPNIH9_RS17840, WP_004152035.1, KPNIH9_RS21170, KPNIH9_RS12915, WP_004151836.1, KPNIH9_RS18895, KPNIH9_RS11645, KPNIH9_RS08120, KPNIH9_RS18060, WP_002882871.1, WP_004151075.1, KPNIH9_RS19820, WP_002907764.1, KPNIH9_RS09555, WP_002904491.1, KPNIH9_RS12015, KPNIH9_RS12775, KPNIH9_RS05480, KPNIH9_RS26240, KPNIH9_RS14740, WP_002898432.1, KPNIH9_RS25945, KPNIH9_RS03040, KPNIH9_RS06125, KPNIH9_RS04395, KPNIH9_RS25950, KPNIH9_RS04390, KPNIH9_RS17825, KPNIH9_RS05980, KPNIH9_RS07930, WP_004151857.1, WP_002913196.1, WP_002913722.1, KPNIH9_RS26790, KPNIH9_RS26530, WP_002896406.1

Subsystem: Pyruvate metabolism